1356.0 (lanl/friendlyNets): ubiquinol-8 biosynthesis (eukaryotic)
Organism: Enterococcus sulfureus
3 reactions.
The model file names no subsystems; reactions are grouped by the subsystem or pathway that their identifiers have in BiGG, VMH, KEGG or MetaCyc, so a group may be only a fragment of its pathway.

reaction | equation | compartment | EC | gene rule | PMID
rxn25474_c0: RXN-9277 | NADPH + O2 + H+ + 3-Octaprenyl-4-hydroxybenzoate -> 3,4-dihydroxy-5-all-trans-octaprenylbenzoate + H2O + NADP | cytosol | 1.14.13.- | - | -
rxn22114_c0: 3-octaprenyl-4,5-dihydroxybenzoate methyltransferase | S-Adenosyl-L-methionine + 3,4-dihydroxy-5-all-trans-octaprenylbenzoate -> S-Adenosyl-homocysteine + H+ + 3-(3,7,11,15,19,23-octamethyltetracosa-2,6,10,14,18,22-hexaenyl) -4-hydroxy-5-methoxy-benzoic acid | cytosol | 2.1.1.114 | - | -
rxn25479_c0: RXN-9283 | 3-(3,7,11,15,19,23-octamethyltetracosa-2,6,10,14,18,22-hexaenyl) -4-hydroxy-5-methoxy-benzoic acid + H+ -> CO2 + 2-Octaprenyl-6-methoxyphenol | cytosol | 4.1.1.- | - | -